AGORA2 Faecalibacterium prausnitzii M21 2: genome-scale metabolic model of Faecalibacterium prausnitzii M21 2 (version 2.01)
AGORA2 reconstructs the metabolism of human-associated microbes: drafts from KBase/ModelSEED refined with the DEMETER pipeline (Heinken et al. 2023, PMID 36658342).

The model has 2046 reactions, 1734 metabolites and 761 genes. Metabolites by compartment: cytosol 1263, extracellular space 471.

Subsystems (reactions, genes):
- Exchange/demand reaction: 491, 119
- Transport, extracellular: 479, 112
- Drug metabolism: 176, 6
- Glycerophospholipid metabolism: 152, 19
- Fatty acid synthesis: 111, 9
- Nucleotide interconversion: 58, 35
- Cell wall biosynthesis: 47, 21
- Glycolysis/gluconeogenesis: 30, 38
- Valine, leucine, and isoleucine metabolism: 25, 16
- Vitamin B12 metabolism: 25, 20
- Folate metabolism: 20, 16
- Pyruvate metabolism: 18, 18
- Glycine, serine, alanine, and threonine metabolism: 18, 18
- Methionine and cysteine metabolism: 18, 24
- Peptide metabolism: 18, 1
- Arginine and proline metabolism: 17, 17
- Pentose and glucuronate interconversions: 16, 16
- Aminosugar metabolism: 16, 16
- Starch and sucrose metabolism: 16, 16
- Pentose phosphate pathway: 14, 15
- Pyrimidine catabolism: 13, 11
- Thiamine metabolism: 12, 18
- Vitamin B2 metabolism: 12, 11
- Pyrimidine synthesis: 12, 18
- Terpenoid backbone biosynthesis: 12, 8
- NAD metabolism: 12, 14
- Purine synthesis: 11, 9
- Histidine metabolism: 11, 9
- Phenylalanine metabolism: 11, 13
- Fructose and mannose metabolism: 11, 12
- CoA synthesis: 10, 11
- Lysine metabolism: 9, 9
- Purine catabolism: 9, 10
- Alanine and aspartate metabolism: 9, 12
- Reactions with no subsystem: 9, 20
- Propanoate metabolism: 8, 9
- Vitamin B6 metabolism: 8, 10
- Fatty acid oxidation: 8, 4
- Urea cycle: 7, 7
- Citric acid cycle: 7, 8
- Glyoxylate and dicarboxylate metabolism: 7, 8
- Glutamate metabolism: 7, 17
- Butanoate metabolism: 6, 3
- Galactose metabolism: 6, 13
- Tyrosine metabolism: 5, 7
- Plant polysaccharide degradation: 5, 1
- Nucleotide salvage pathway: 4, 3
- Sulfur metabolism: 4, 7
- Cholesterol metabolism: 4, 3
- Unassigned: 4, 6
- Tryptophan metabolism: 2, 2
- Glutathione metabolism: 2, 2
- Nucleotide sugar metabolism: 2, 3
- Lipopolysaccharide biosynthesis: 2, 3
- Selenoamino acid metabolism: 2, 2
- Aminobenzoate degradation: 1, 1
- Beta-alanine metabolism: 1, 1
- Ubiquinone and other terpenoid-quinone biosynthesis: 1, 0
- Biotin metabolism: 1, 2
- Heme synthesis: 1, 1
- Heparan sulfate degradation: 1, 6
- Ascorbate and aldarate metabolism: 1, 2
- tRNA Charging: 1, 1
- Miscellaneous: 1, 0
- Biosynthesis of siderophore group nonribosomal peptides: 1, 1
- Taurine and hypotaurine metabolism: 1, 1
- Squalene and cholesterol synthesis: 1, 1
- O-glycan degradation: 1, 3
- Oxidative phosphorylation: 1, 1
- Vitamin A metabolism: 1, 2
- Carbon fixation in photosynthetic organisms: 1, 1
- ROS detoxification: 1, 2
- Bile acid synthesis: 1, 2

Biomass reaction biomass224: 0.0079397 10-Formyltetrahydrofolate + 0.0079397 2-Demethylmenaquinone 8 + 0.0079397 5-Methyltetrahydrofolate + 0.0079397 acyl carrier protein + 0.0018061 Peptidoglycan polymer (n subunits) + 0.0079397 Adenosylcobalamin + 0.0018061 Anteisoheptadecanoyllipoteichoic acid (n=24), linked, unsubstituted + 0.0018061 Anteisoheptadecanoyllipoteichoic acid (n=24), linked, N-acetyl-D-glucosamine + 0.0018061 Anteisoheptadecanoyllipoteichoic acid (n=24), linked, D-alanine substituted + 0.0018061 Anteisoheptadecanoyllipoteichoic acid (n=24), linked, glucose substituted + 0.26756 L-alanine + 0.0079397 S-Adenosyl-L-methionine + 0.1934 L-arginine + 0.14833 L-asparagine + 0.14833 L-aspartate + 41.2914 ATP + 0.0079397 calcium(2+) + 0.0079397 Chloride + 0.0085871 cardiolipin (tetraoctadecanoyl, n-C18:0) + 0.0085871 cardiolipin (14-methyl-hexadecanoyl, anteiso-C17) + 0.0085871 cardiolipin (15-methyl-hexadecanoyl, iso-C17) + 0.0079397 Coenzyme A + 0.0079397 Co2+ + 0.026124 CTP + 0.0079397 Cu2+ + 0.056954 L-cysteine + 0.011761 dATP + 0.01511 dCTP + 0.01511 dGTP + DNA replication + 0.011761 dTTP + 0.0079397 Flavin adenine dinucleotide oxidized + 0.0079397 Fe2+ + 0.0079397 Fe3+ + 0.26101 L-glutamine + 0.26101 L-glutamate + 0.40933 Glycine + 0.0018061 glycerol teichoic acid (n=45), linked, unsubstituted + 0.0018061 glycerol teichoic acid (n=45), linked, D-ala substituted + 0.0018061 glycerol teichoic acid (n=45), linked, glucose substituted + 0.0079397 Reduced glutathione + 0.042403 GTP + 41.257 proton + 0.081948 L-histidine + 0.0018061 Isoheptadecanoyllipoteichoic acid (n=24), linked, unsubstituted + 0.0018061 Isoheptadecanoyllipoteichoic acid (n=24), linked, N-acetyl-D-glucosamine + 0.0018061 Isoheptadecanoyllipoteichoic acid (n=24), linked, D-alanine substituted + 0.0018061 Isoheptadecanoyllipoteichoic acid (n=24), linked, glucose substituted + 0.27043 L-isoleucine + 0.0079397 potassium + 0.34746 L-leucine + 0.3237 L-lysine + 0.1135 L-methionine + 0.0079397 magnesium + 0.0079397 Mn2+ + 0.0079397 Menaquinone 8 + 0.0079397 Nicotinamide adenine dinucleotide + 0.0079397 Nicotinamide adenine dinucleotide phosphate + 0.0085871 phosphatidylethanolamine (dioctadecanoyl, n-C18:0) + 0.0085871 Phosphatidylethanolamine (14-methyl-hexadecanoyl, anteiso-C17) + 0.0085871 Phosphatidylethanolamine (15-methyl-hexadecanoyl, iso-C17) + 0.0085871 Phosphatidylglycerol (dioctadecanoyl, n-C18:0) + 0.0085871 Phosphatidylglycerol (14-methyl-hexadecanoyl, anteiso-C17) + 0.0085871 Phosphatidylglycerol (15-methyl-hexadecanoyl, iso-C17) + 0.17619 L-phenylalanine + 0.0079397 Protoheme + 0.16103 L-proline + Protein biosynthesis + 0.0079397 Putrescine + 0.0079397 Pyridoxal 5-phosphate + 0.0079397 Ubiquinone-8 + 0.0079397 Riboflavin + RNA transcription + 0.21675 L-serine + 0.0079397 Siroheme + 0.0079397 sulfate + 0.0079397 Spermidine + 0.0018061 Stearoyllipoteichoic acid (n=24), linked, unsubstituted + 0.0018061 Stearoyllipoteichoic acid (n=24), linked, N-acetyl-D-glucosamine + 0.0018061 Stearoyllipoteichoic acid (n=24), linked, D-alanine substituted + 0.0018061 Stearoyllipoteichoic acid (n=24), linked, glucose substituted + 0.0018061 minor teichoic acid (acetylgalactosamine glucose phosphate, n=30) + 0.0079397 5,6,7,8-Tetrahydrofolate + 0.0079397 Thiamine diphosphate + 0.18684 L-threonine + 0.054496 L-tryptophan + 0.11104 L-tyrosine + 0.0018061 Undecaprenyl diphosphate + 0.001806 UDP-D-glucuronate + 0.028225 UTP + 0.30772 L-valine + 0.0079397 Zinc => 0.0072242 Peptidoglycan polymer (n-1 subunits) + 41.257 ADP + 0.0079397 apoprotein + Produced biomass + 0.0079397 Cobinamide + 0.0079397 5,6-Dimethylbenzimidazole + 45.354 Water + 41.2491 hydrogenphosphate + 0.18489 Diphosphate